Amino sugar and nucleotide sugar metabolism - Buchnera aphidicola JF98 (Acyrthosiphon pisum)
KEGG pathway baw00520
Organism: Buchnera aphidicola JF98 (Acyrthosiphon pisum) (Prokaryotes > Bacteria > Enterobacteria > Buchnera)
Genes are placed on KEGG's reference pathway by orthology. The organism may not use every step.
Class: Metabolism > Glycan biosynthesis and metabolism

[UDP-GlcNAc biosynthesis, prokaryotes, Fru-6P => UDP-GlcNAc (module M00909, complete in this genome)]
1) D-Fructose 6-phosphate => D-Glucosamine 6-phosphate. L-Glutamine + D-Fructose 6-phosphate <=> L-Glutamate + D-Glucosamine 6-phosphate (R00768, EC 2.6.1.16). Catalysed by glutamine---fructose-6-phosphate transaminase (isomerizing): CWU_00150.
2) D-Glucosamine 6-phosphate <=> alpha-D-Glucosamine 1-phosphate. alpha-D-Glucosamine 1-phosphate <=> D-Glucosamine 6-phosphate (R02060, EC 5.4.2.10). Catalysed by phosphoglucosamine mutase: glmM (CWU_02490).
3) alpha-D-Glucosamine 1-phosphate => N-Acetyl-alpha-D-glucosamine 1-phosphate. Acetyl-CoA + alpha-D-Glucosamine 1-phosphate <=> CoA + N-Acetyl-alpha-D-glucosamine 1-phosphate (R05332, EC 2.3.1.157). Catalysed by bifunctional UDP-N-acetylglucosamine pyrophosphorylase / glucosamine-1-phosphate N-acetyltransferase: CWU_00155.
4) N-Acetyl-alpha-D-glucosamine 1-phosphate => UDP-N-acetyl-alpha-D-glucosamine. UTP + N-Acetyl-alpha-D-glucosamine 1-phosphate <=> Diphosphate + UDP-N-acetyl-alpha-D-glucosamine (R00416, EC 2.7.7.23). Catalysed by bifunctional UDP-N-acetylglucosamine pyrophosphorylase / glucosamine-1-phosphate N-acetyltransferase: CWU_00155.

[Further reactions]
- UDP-N-acetyl-alpha-D-glucosamine => UDP-N-acetyl-3-(1-carboxyvinyl)-D-glucosamine. Phosphoenolpyruvate + UDP-N-acetyl-alpha-D-glucosamine <=> UDP-N-acetyl-3-(1-carboxyvinyl)-D-glucosamine + Orthophosphate (R00660, EC 2.5.1.7). Catalysed by UDP-N-acetylglucosamine 1-carboxyvinyltransferase: CWU_02520.
- N-Acetyl-D-glucosamine => N-Acetyl-D-glucosamine 6-phosphate. Protein N(pi)-phospho-L-histidine + N-Acetyl-D-glucosamine <=> Protein histidine + N-Acetyl-D-glucosamine 6-phosphate (R05199, EC 2.7.1.193). Catalysed by sugar PTS system EIIA component: CWU_00370.
- N-Acetylmuramate => N-Acetylmuramic acid 6-phosphate. N-Acetylmuramate + Protein N(pi)-phospho-L-histidine <=> N-Acetylmuramic acid 6-phosphate + Protein histidine (R08559, EC 2.7.1.192). Catalysed by sugar PTS system EIIA component: CWU_00370.
- alpha-D-Glucose 6-phosphate <=> beta-D-Fructose 6-phosphate (R02740, EC 5.3.1.9). Catalysed by glucose-6-phosphate isomerase: pgi (CWU_03695).
- alpha-D-Glucose 6-phosphate <=> D-Fructose 6-phosphate (R13199, EC 5.3.1.9). Catalysed by glucose-6-phosphate isomerase: pgi.
- D-Glucose => alpha-D-Glucose 6-phosphate. Protein N(pi)-phospho-L-histidine + D-Glucose <=> Protein histidine + alpha-D-Glucose 6-phosphate (R02738, EC 2.7.1.199). Catalysed by sugar PTS system EIIA component: CWU_00370; glucose PTS system EIICB or EIICBA component: CWU_02310.

[Modules complete in this genome]
- UDP-GlcNAc biosynthesis, prokaryotes, Fru-6P => UDP-GlcNAc (M00909)
